Glycine, serine, alanine, and threonine metabolism in Escherichia coli M718
Subsystem of AGORA2 Escherichia coli M718, a genome-scale metabolic model of Escherichia coli M718, version 2.01. It holds 21 reactions and 38 genes.

reaction | equation | compartment | EC | gene rule | PMID
aspartate kinase, irreversible | L-aspartate + ATP -> 4-Phospho-L-aspartate + ADP | cytosol | - | 656419.3.152.peg or 656419.3.5053.peg or 656419.3.5250.peg | -
aspartate-semialdehyde dehydrogenase | L-Aspartate 4-semialdehyde + NADP+ + phosphate <-> 4-Phospho-L-aspartate + H+ + NADPH | cytosol | 1.2.1.11 | 656419.3.4407_2.peg | -
choline dehydrogenase | Choline + NAD+ -> betaine aldehyde + H+ + NADH | cytosol | 1.1.1.-, 1.1.1.1 | (ECJG_RS22150 or WP_001159084.1) or (ECJG_RS17325 or ECJG_RS04350 or WP_000645193.1 or WP_071987155.1 or ECJG_RS00265 or WP_000737361.1 or ECJG_RS15065 or ECJG_RS22055) | -
betaine-aldehyde dehydrogenase | betaine aldehyde + H2O + NAD+ -> glycine betaine + 2 H+ + NADH | cytosol | 1.2.1.8 | ECJG_RS22145 | -
betaine-aldehyde dehydrogenase | betaine aldehyde + H2O + NADP+ -> glycine betaine + 2 H+ + NADPH | cytosol | 1.2.1.8 | ECJG_RS22145 | -
homoserine dehydrogenase (NADH) | L-homoserine + NAD+ <-> L-Aspartate 4-semialdehyde + H+ + NADH | cytosol | 1.1.1.3 | 656419.3.152_1.peg or 656419.3.5053_1.peg | -
homoserine dehydrogenase (NADPH) | L-homoserine + NADP+ <-> L-Aspartate 4-semialdehyde + H+ + NADPH | cytosol | 1.1.1.3 | 656419.3.152.peg or 656419.3.5053.peg | -
homoserine kinase | ATP + L-homoserine -> ADP + H+ + O-phosphonato-L-homoserine(2-) | cytosol | 2.7.1.39 | 656419.3.153_6.peg | -
Threonine Synthase | H2O + O-phosphonato-L-homoserine(2-) -> phosphate + L-threonine | cytosol | 4.2.3.1 | 656419.3.154.peg | -
Threonine aldolase | L-threonine -> Acetaldehyde + Glycine | cytosol | - | 656419.3.1164.peg | -
glycine-cleavage complex | Glycine + H+ + Lipoylprotein -> S-Aminomethyldihydrolipoylprotein + CO2 | cytosol | 1.4.4.2 | ECJG_RS08025 | -
glycine cleavage complex | S-Aminomethyldihydrolipoylprotein + 5,6,7,8-Tetrahydrofolate -> Dihydrolipolprotein + 5,10-Methylenetetrahydrofolate + Ammonium | cytosol | 2.1.2.10 | (ECJG_RS08015 and ECJG_RS08020) or (ECJG_RS10225 or WP_001028609.1) | -
glycine-cleavage complex | Dihydrolipolprotein + NAD+ -> H+ + Lipoylprotein + NADH | cytosol | 1.8.1.4 | ECJG_RS23090 or (ECJG_RS08020 and ECJG_RS08025) or (unknown gene and ECJG_RS08020 and unknown gene) | -
Glycine Hydroxymethyltransferase, Reversible | L-serine + 5,6,7,8-Tetrahydrofolate <-> Glycine + H2O + 5,10-Methylenetetrahydrofolate | cytosol | 2.1.2.1 | 656419.3.3322.peg | -
glycine C-acetyltransferase | Acetyl-CoA + Glycine <-> L-2-amino-3-oxobutanoic acid + CoA | cytosol | 2.3.1.29 | 656419.3.3953_5.peg or 656419.3.4651_4.peg | -
L-threonine dehydrogenase | NAD+ + L-threonine -> L-2-amino-3-oxobutanoic acid + H+ + NADH | cytosol | 1.1.1.103 | 656419.3.4650.peg | -
L-Threonine Deaminase | L-threonine -> 2-Oxobutanoate + Ammonium | cytosol | 4.3.1.19 | 656419.3.4097_2.peg or 656419.3.4861_3.peg | -
O-carbamoyl-L-serine ammonia-lyase (decarboxylating; pyruvate-forming) | H2O + H+ + O-Carbamoyl-L-serine <-> CO2 + 2 Ammonium + Pyruvate | cytosol | - | WP_001313033.1 or WP_000626404.1 | -
Phosphoserine Transaminase | 3-phosphonatooxypyruvate(3-) + L-glutamate -> 2-Oxoglutarate + O-Phospho-L-serine | cytosol | 2.6.1.52 | 656419.3.1204_2.peg | -
Phosphoserine Phosphatase (L-Serine) | H2O + O-Phospho-L-serine -> phosphate + L-serine | cytosol | 3.1.3.3 | 656419.3.134_4.peg | -
d_Serine deaminase | D-serine -> Ammonium + Pyruvate | cytosol | 4.3.1.18 | WP_000426422.1 or ECJG_RS10830 | -